Organism: Escherichia coli
Category: Metabolite Pathway / Metabolic

Description:
Phospholipids are membrane components in E. coli. The major phospholipids of E. coli are phosphatidylethanolamine, phosphatidylglycerol, and cardiolipin. All phospholipids contain sn-glycerol-3-phosphate esterified with fatty acids at the sn-1 and sn-2 positions. The reaction starts from a glycerone phosphate (dihydroxyacetone phosphate) produced in glycolysis. The glycerone phosphate is transformed into an sn-glycerol 3-phosphate (glycerol 3 phosphate) by NADPH-driven glycerol-3-phosphate dehydrogenase. sn-Glycerol 3-phosphate is transformed to a 1-acyl-sn-glycerol 3-phosphate (lysophosphatidic acid). This can be achieved by an sn-glycerol-3-phosphate acyltransferase that interacts either with a long-chain acyl-CoA or with an acyl-[acp]. The 1-acyl-sn-glycerol 3-phosphate is transformed into a 1,2-diacyl-sn-glycerol 3-phosphate (phosphatidic acid) through a 1-acylglycerol-3-phosphate O-acyltransferase. This compound is then converted into a CPD-diacylglycerol through a CTP phosphatidate cytididyltransferase. CPD-diacylglycerol can be transformed either into an L-1-phosphatidylserine or an L-1-phosphatidylglycerol-phosphate through a phosphatidylserine synthase or a phosphatidylglycerophosphate synthase, respectively. The L-1-phosphatidylserine transforms into L-1-phosphatidylethanolamine through a phosphatidylserine decarboxylase. On the other hand, L-1-phosphatidylglycerol-phosphate gets transformed into an L-1-phosphatidyl-glycerol through a phosphatidylglycerophosphatase. These 2 products combine to produce a cardiolipin and an ethanolamine. The L-1 phosphatidyl-glycerol can also interact with cardiolipin synthase resulting in a glycerol and a cardiolipin.

Proteins:
1-acyl-sn-glycerol-3-phosphate acyltransferase (plsC, P26647); Glycerol-3-phosphate dehydrogenase [NAD(P)+] (gpsA, P0A6S7); Phosphatidylglycerophosphatase A (pgpA, P18200); CDP-diacylglycerol--serine O-phosphatidyltransferase (pssA, P23830); Acyl carrier protein (acpP, P0A6A8); Glycerol-3-phosphate acyltransferase (plsB, P0A7A7); CDP-diacylglycerol--glycerol-3-phosphate 3-phosphatidyltransferase (pgsA, P0ABF8); cardiolipin synthase c (clsC, P75919); Phosphatidate cytidylyltransferase (cdsA, P0ABG1); Phosphatidylserine decarboxylase proenzyme (psd, P0A8K1); Phosphatidylglycerophosphatase B (pgpB, P0A924)

Metabolites:
CDP-DG(19:1(9Z)/18:1(9Z)); CL(15:0cyclo/16:0/16:0/16:1(9Z)); Carbon dioxide; Coenzyme A; Cytidine monophosphate; Cytidine triphosphate; DG(19:1(9Z)/18:1(9Z)/0:0); Dihydroxyacetone phosphate; Ethanolamine; Glycerol 3-phosphate; Hydrogen Ion; L-Serine; LPA(18:1(9Z)/0:0); NADP; NADPH; Octadecenoyl-CoA (N-C18:1CoA); PE(15:0/16:1(9Z)); PG(16:0/16:0); PGP(16:0/16:0); PGP(18:1(9Z)/18:1(9Z)); PS(16:0/16:1(9Z)); PS(19:iso/18:1(9Z)); Phosphate; Pyrophosphate; Stearoyl-CoA; Water

Reactions:
1. Dihydroxyacetone phosphate + Hydrogen Ion + NADPH => NADP + Glycerol 3-phosphate; catalyst: glycerol-3-phosphate dehydrogenase (aerobic) (gpsA); EC 1.1.1.94
2. Acyl carrier protein (acpP) + Glycerol 3-phosphate => Acyl carrier protein (acpP) + LPA(18:1(9Z)/0:0); catalyst: Glycerol-3-phosphate acyltransferase (plsB)
3. LPA(18:1(9Z)/0:0) + Stearoyl-CoA => Coenzyme A + DG(19:1(9Z)/18:1(9Z)/0:0); catalyst: 1-acyl-sn-glycerol-3-phosphate acyltransferase (plsC)
4. Cytidine triphosphate + Hydrogen Ion + DG(19:1(9Z)/18:1(9Z)/0:0) => CDP-DG(19:1(9Z)/18:1(9Z)) + Pyrophosphate; catalyst: Phosphatidate cytidylyltransferase (cdsA)
5. CDP-DG(19:1(9Z)/18:1(9Z)) + Glycerol 3-phosphate => Cytidine monophosphate + Hydrogen Ion + PGP(18:1(9Z)/18:1(9Z)); catalyst: CDP-diacylglycerol--glycerol-3-phosphate 3-phosphatidyltransferase (pgsA)
6. CDP-DG(19:1(9Z)/18:1(9Z)) + L-Serine => Cytidine monophosphate + Hydrogen Ion + PS(19:iso/18:1(9Z)); catalyst: CDP-diacylglycerol--serine O-phosphatidyltransferase (pssA)
7. Acyl carrier protein (acpP) + LPA(18:1(9Z)/0:0) => Acyl carrier protein (acpP) + DG(19:1(9Z)/18:1(9Z)/0:0); catalyst: 1-acyl-sn-glycerol-3-phosphate acyltransferase (plsC)
8. Octadecenoyl-CoA (N-C18:1CoA) + Glycerol 3-phosphate => Coenzyme A + LPA(18:1(9Z)/0:0); catalyst: Glycerol-3-phosphate acyltransferase (plsB)
9. PS(16:0/16:1(9Z)) + Hydrogen Ion => PE(15:0/16:1(9Z)) + Carbon dioxide; catalyst: Phosphatidylserine decarboxylase proenzyme (psd)
10. Water + PGP(16:0/16:0) => PG(16:0/16:0) + Phosphate; catalyst: phosphatidylglycerophosphatase (pgpB, pgpA)
11. PG(16:0/16:0) + PE(15:0/16:1(9Z)) => Ethanolamine + CL(15:0cyclo/16:0/16:0/16:1(9Z)); catalyst: cardiolipin synthase c (clsC)

Linked pathways:
glycolysis and pyruvate dehydrogenase (SMP00807)

References:
PMID 26443744, PMID 8041620, PMID 9278503, PMID 16738553, PMID 10074094, PMID 6251087, PMID 6997313, PMID 1557036, PMID 2995358, PMID 2002065, PMID 9205837, PMID 3042771, PMID 7610040, PMID 3003065, PMID 8195097, PMID 9097040, PMID 2846511, PMID 8940025

Pathway: Phospholipid Biosynthesis CL(15:0cycw5/16:0/16:0/16:1(9Z)) (SMP0001118, PW001102)